bigg_universe (cdanielmachado/carveme): Vitamin B12 and protoheme metabolism
Organism: an organism or community that the file does not name
24 reactions.
The model file names no subsystems; reactions are grouped by the subsystem or pathway that their identifiers have in BiGG, VMH, KEGG or MetaCyc, so a group may be only a fragment of its pathway.

1. AH5L
   5-Amino-4-oxopentanoate <=> H2O + Porphobilinogen  (cytosol)

2. PGAL
   H2O + Porphobilinogen <=> Hydroxymethylbilane + Ammonium  (cytosol)

3. BTS4E
   S-Adenosyl-L-methionine + Dethiobiotin + Sulfurated <=> Biotin + 5'-Deoxyadenosine + L-Methionine + Unsulfurated  (cytosol)

4. CNOR
   Cobalt-precorrin 6 + H+ + NADH <=> Cobalt-dihydro-precorrin 6 + NAD+  (cytosol)

5. CP7MT
   S-Adenosyl-L-methionine + Cobalt-dihydro-precorrin 6 + 7 H+ <=> S-Adenosyl-L-homocysteine + Cobalt-precorrin-7 + CO2  (cytosol)

6. ALMPC
   S-Adenosyl-L-methionine + Precorrin-1 <=> S-Adenosyl-L-homocysteine + Dihydrosirohydrochlorin + 8 H+  (cytosol)

7. AP7MT
   S-Adenosyl-L-methionine + Cobalt-precorrin-7 <=> S-Adenosyl-L-homocysteine + Cobalt-precorrin-8x + H+  (cytosol)

8. Cobalt precorrin 4 methyltransferase (CODSCL4MT_1)
   S-Adenosyl-L-methionine + Cobalt-precorrin 4 <=> S-Adenosyl-L-homocysteine + Cobalt-precorrin-5a  (cytosol)

9. CPC2MTE
   S-Adenosyl-L-methionine + Cobalt-sirohydrochlorin <=> S-Adenosyl-L-homocysteine + Cobalt-factor III + H+  (cytosol)

10. SAMU3
   S-Adenosyl-L-methionine + 7 H+ + Uroporphyrinogen III <=> S-Adenosyl-L-homocysteine + Precorrin-1  (cytosol)

11. CP3S
   Cobalt-factor III + Reduced electron acceptor <=> Cobalt-precorrin 3 + Oxidized electron acceptor + 6 H+  (cytosol)

12. CPC8MM_2
   Cobalt-precorrin-8x <=> Cobyrinate + 7 H+  (cytosol)

13. CLGAL
   ATP + Cobyrinate + L-Glutamine + H2O <=> ADP + Cob(II)yrinate a,c diamide + L-Glutamate + Phosphate  (cytosol)

14. CYRDAR2_2
   Cob(II)yrinate a,c diamide + Reduced FMN + 3 H+ <=> Cob(I)yrinate a,c-diamide + FMN C17H19N4O9P  (cytosol)

15. CBIATE
   ATP + Cob(I)yrinate a,c-diamide + H+ <=> Adenosyl-cobyrinate a,c-diamide + Inorganic triphosphate  (cytosol)

16. ADCYRSE
   Adenosyl-cobyrinate a,c-diamide + ATP + L-Glutamine + H2O <=> Adenosyl-cobyrate + ADP + L-Glutamate + Phosphate  (cytosol)

17. ADCPS1E
   Adenosyl-cobyrate + D-1-Aminopropan-2-ol O-phosphate + ATP <=> Adenosyl-cobinamide phosphate + ADP + Phosphate  (cytosol)

18. ACBIPGT_2
   Adenosyl-cobinamide phosphate + GTP <=> Adenosine-GDP-cobinamide + H+ + Diphosphate  (cytosol)

19. ADOCBLS1
   Adenosine-GDP-cobinamide + N1-(alpha-D-ribosyl)-5,6-dimethylbenzimidazole <=> Adenosyl cobyrinate diamide + GMP + H+  (cytosol)

20. ACARP
   Adenosylcobalamin + H2O <=> Adenosyl cobyrinate diamide + Phosphate  (cytosol)

21. ADOCBLS2_2
   N1-(5-Phospho-alpha-D-ribosyl)-5,6-dimethylbenzimidazole + Adenosine-GDP-cobinamide <=> Adenosylcobalamin + GMP + H+  (cytosol)

22. GDOCBIK
   Adenosyl cobinamide + GTP <=> Adenosyl cobinamide phosphate + GDP + H+  (cytosol)

23. P9DH
   Menaquinone 8 + Protoporphyrinogen IX <=> 4 H+ + Menaquinol 8 + Protoporphyrin  (cytosol)

24. SCL
   Co2+ + 5 H+ + Sirohydrochlorin <=> Cobalt-sirohydrochlorin  (cytosol)